Xylene degradation - Escherichia coli LY180
KEGG pathway ecol00622
Organism: Escherichia coli LY180 (Prokaryotes > Bacteria > Enterobacteria > Escherichia)
Projected from a reference pathway through KEGG orthologs, so not all of it need apply to this organism.
Class: Metabolism > Xenobiotics biodegradation and metabolism

## Reactions
  2-Hydroxy-2,4-pentadienoate => 4-Hydroxy-2-oxopentanoate. 2-Hydroxy-2,4-pentadienoate + H2O <=> 4-Hydroxy-2-oxopentanoate (R02601, EC 4.2.1.80). Catalysed by 2-keto-4-pentenoate hydratase: LY180_02140.
  4-Hydroxy-2-oxopentanoate => Pyruvate + Acetaldehyde. Acetaldehyde + Pyruvate <=> 4-Hydroxy-2-oxopentanoate (R00750, EC 4.1.3.39). Catalysed by 4-hydroxy 2-oxovalerate aldolase: LY180_02150.
  Acetaldehyde <=> Acetyl-CoA. Acetaldehyde + CoA + NAD+ <=> Acetyl-CoA + NADH + H+ (R00228, EC 1.2.1.10). Catalysed by acetaldehyde dehydrogenase: LY180_02145.
  2-Hydroxy-5-methyl-cis,cis-muconate <=> 2-Oxo-5-methyl-cis-muconate (R05389, EC 5.3.2.6). Catalysed by 4-oxalocrotonate tautomerase: LY180_07580.
